Cardiolipin Biosynthesis CL(18:4(6Z,9Z,12Z,15Z)/20:5(5Z,8Z,11Z,14Z,17Z)/18:2(9Z,12Z)/18:1(9Z)) (SMP0220318)

Organism: Homo sapiens
Category: Metabolite Pathway / Metabolic

Summary:
Cardiolipin (CL) is an important component of the inner mitochondrial membrane where it constitutes about 20% of the total lipid composition. It is essential for the optimal function of numerous enzymes that are involved in mitochondrial energy metabolism (Wikipedia). Cardiolipin biosynthesis occurs mainly in the mitochondria, but there also exists an alternative synthesis route for CDP-diacylglycerol that takes place in the endoplasmic reticulum. This second route may supplement this pathway. All membrane-localized enzymes are coloured dark green in the image. First, dihydroxyacetone phosphate (or glycerone phosphate) from glycolysis is used by the cytosolic enzyme glycerol-3-phosphate dehydrogenase [NAD(+)] to synthesize sn-glycerol 3-phosphate. Second, the mitochondrial outer membrane enzyme glycerol-3-phosphate acyltransferase esterifies an acyl-group to the sn-1 position of sn-glycerol 3-phosphate to form 1-acyl-sn-glycerol 3-phosphate (lysophosphatidic acid or LPA). Third, the enzyme 1-acyl-sn-glycerol-3-phosphate acyltransferase converts LPA into phosphatidic acid (PA or 1,2-diacyl-sn-glycerol 3-phosphate) by esterifying an acyl-group to the sn-2 position of the glycerol backbone. PA is then transferred to the inner mitochondrial membrane to continue cardiolipin synthesis. Fourth, magnesium-dependent phosphatidate cytidylyltransferase catalyzes the conversion of PA into CDP-diacylglycerol. Fifth, CDP-diacylglycerol--glycerol-3-phosphate 3-phosphatidyltransferase synthesizes phosphatidylglycerophosphate (PGP). Sixth, phosphatidylglycerophosphatase and protein-tyrosine phosphatase dephosphorylates PGP to form phosphatidylglycerol (PG). Last, cardiolipin synthase catalyzes the synthesis of cardiolipin by transferring a phosphatidyl group from a second CDP-diacylglycerol to PG. It requires a divalent metal cation cofactor.

Reactions among these elements:
1. Dihydroxyacetone phosphate + NADH => Glycerol 3-phosphate + NAD; catalysed by Glycerol-3-phosphate dehydrogenase [NAD(+)], cytoplasmic (GPD1)
2. Stearidonoyl-CoA + Glycerol 3-phosphate => Coenzyme A + LysoPA(18:4(6Z,9Z,12Z,15Z)/0:0); catalysed by Glycerol-3-phosphate acyltransferase (GPAM)
3. LysoPA(18:4(6Z,9Z,12Z,15Z)/0:0) + Eicosapentaenoyl-CoA => Coenzyme A + PA(18:4(6Z,9Z,12Z,15Z)/20:5(5Z,8Z,11Z,14Z,17Z)); catalysed by 1-Acyl-sn-glycerol-3-phosphate acyltransferase epsilon

Proteins:
Glycerol-3-phosphate dehydrogenase [NAD(+)], cytoplasmic (GPD1, P21695); 1-Acyl-sn-glycerol-3-phosphate acyltransferase epsilon (AGPAT5, Q9NUQ2); Phosphatidate cytidylyltransferase 2 (CDS2, O95674); CDP-diacylglycerol--glycerol-3-phosphate 3-phosphatidyltransferase, mitochondrial (PGS1, Q32NB8); Phosphatidylglycerophosphatase and protein-tyrosine phosphatase 1 (PTPMT1, Q8WUK0); Cardiolipin synthase (CRLS1, Q9UJA2); Glycerol-3-phosphate acyltransferase

Genes in the diagram:
GPAM

Metabolites:
CDP-DG(18:2(9Z,12Z)/18:1(9Z)); Coenzyme A; Cytidine monophosphate; Cytidine triphosphate; Dihydroxyacetone phosphate; Eicosapentaenoyl-CoA; Glycerol 3-phosphate; Hydrogen Ion; LysoPA(18:4(6Z,9Z,12Z,15Z)/0:0); NAD; NADH; PA(18:4(6Z,9Z,12Z,15Z)/20:5(5Z,8Z,11Z,14Z,17Z)); PG(16:0/16:0); Phosphate; Pyrophosphate; Stearidonoyl-CoA; Water

References:
PMID 16678169, PMID 21173190, PMID 22409430, PMID 18238778, PMID 24549054, PMID 7772607, PMID 14702039, PMID 17974005